One subsystem of PJ (cumbof/muODE), a genome-scale metabolic model of an organism or community that the file does not name: 3 reactions and 3 genes.

1. UDPglucose 4-epimerase, EC 5.1.3.2
   UDP-glucose <-> UDP-galactose  (cytosol)
   Genes: CP102285_1_2035 or CP102285_1_2308
   MetaNetX MNXR105057

2. UDP-N-acetyl-D-glucosamine 4-epimerase, EC 5.1.3.2
   UDP-N-acetylglucosamine <-> UDP-N-acetyl-D-galactosamine  (cytosol)
   Genes: CP102285_1_2035 or CP102285_1_2308 or CP102285_1_96
   KEGG R00418; MetaNetX MNXR105027

3. dTDPglucose 4-epimerase, EC 5.1.3.2
   dTDPglucose <-> dTDP-galactose  (cytosol)
   Genes: CP102285_1_2035 or CP102285_1_2308
   KEGG R02984; MetaNetX MNXR107867

Genes: CP102285_1_2035, CP102285_1_2308, CP102285_1_96

Subsystem: mycolyl-arabinogalactan-peptidoglycan complex biosynthesis